Pyrimidine metabolism in Eubacterium sulci ATCC 35585
Subsystem of EMBL GEMs Eubacterium sulci ATCC 35585, a genome-scale metabolic model of Eubacterium sulci ATCC 35585. It holds 3 reactions and 3 genes.
The model file names no subsystems; reactions are grouped by the subsystem or pathway that their identifiers have in BiGG, VMH, KEGG or MetaCyc, so a group may be only a fragment of its pathway.

1. DCMP deaminase (DCMPDA), EC 3.5.4.12
   DCMP + H+ + H2O <=> DUMP + Ammonium  (cytosol)
   Genes: WP_034813064.1

2. Pyrimidine-nucleoside phosphorylase (cytosine) (PYNP1), EC 2.4.2.2
   Cytosine + Alpha-D-Ribose 1-phosphate => Cytidine + Phosphate  (cytosol)
   Genes: WP_034810988.1

3. Uridine kinase (ITP:Uridine) (URIK3), EC 2.7.1.48
   ITP + Uridine => H+ + IDP + UMP  (cytosol)
   Genes: WP_034813942.1